Pyrimidine metabolism in Limosilactobacillus mucosae
Subsystem of Lactobacillus mucosae strain KHPC15 (Tjmoutinho/Lactobacillus), a genome-scale metabolic model of Limosilactobacillus mucosae. It holds 48 reactions and 39 genes.
The model file names no subsystems; reactions are grouped by the subsystem or pathway that their identifiers have in BiGG, VMH, KEGG or MetaCyc, so a group may be only a fragment of its pathway.

- ATP + CMP + H+ <-> ADP + CDP in the cytosol. ATP:CMP phosphotransferase (EC 2.7.4.14, 2.7.4.25), encoded by 97478_._22_._peg_._551.
- CDP + trdrd -> H2O + dCDP + trdox in the cytosol. 2'-Deoxycytidine diphosphate:oxidized-thioredoxin 2'-oxidoreductase (EC 1.17.4.1), encoded by 97478_._22_._peg_._1134 and 97478_._22_._peg_._312 and 97478_._22_._peg_._313.
- ATP + dCDP <-> ADP + dCTP in the cytosol. ATP:dCDP phosphotransferase (EC 2.7.4.6), encoded by 97478_._22_._peg_._1415.
- ATP + H+ + dCMP <-> ADP + dCDP in the cytosol. ATP:dCMP phosphotransferase (EC 2.7.4.14, 2.7.4.25), encoded by 97478_._22_._peg_._551.
- NADPH + H+ + trdox <-> NADP + trdrd in the cytosol. NADPH:oxidized-thioredoxin oxidoreductase (EC 1.6.4.5, 1.8.1.9), encoded by 97478_._22_._peg_._1160 or 97478_._22_._peg_._373.
- CTP + trdrd -> H2O + dCTP + trdox in the cytosol. 2'-Deoxyuridine 5'-triphosphate:oxydized-thioredoxin 2'-oxidoreductase (EC 1.17.4.2), encoded by 97478_._22_._peg_._1312.
- UTP + trdrd -> H2O + dUTP + trdox in the cytosol. 2'-Deoxyuridine 5'-triphosphate:oxydized-thioredoxin 2'-oxidoreductase (EC 1.17.4.2), encoded by 97478_._22_._peg_._1312.
- ATP + dUDP <-> ADP + dUTP in the cytosol. ATP:dUDP phosphotransferase (EC 2.7.4.6), encoded by 97478_._22_._peg_._1415.
- H2O + dUTP -> PPi + 2 H+ + dUMP in the cytosol. dUTP nucleotidohydrolase (EC 3.6.1.19, 3.6.1.23), encoded by 97478_._22_._peg_._289 or 97478_._22_._peg_._930.
- ATP + Deoxyuridine <-> ADP + H+ + dUMP in the cytosol. ATP:deoxyuridine 5'-phosphotransferase (EC 2.7.1.21), encoded by 97478_._22_._peg_._1886.
- ATP + H+ + dUMP <-> ADP + dUDP in the cytosol. ATP:dUMP phosphotransferase (EC 2.7.4.4, 2.7.4.9), encoded by 97478_._22_._peg_._59.
- H2O + dUMP -> Phosphate + Deoxyuridine in the cytosol. 2'-Deoxyuridine 5'-monophosphate phosphohydrolase (EC 3.1.3.5), encoded by 97478_._22_._peg_._1641 or 97478_._22_._peg_._1642.
- Phosphate + Deoxyuridine <-> Uracil + deoxyribose-1-phosphate in the cytosol. deoxyuridine:orthophosphate 2-deoxy-D-ribosyltransferase (EC 2.4.2.1, 2.4.2.23, 2.4.2.3), encoded by 97478_._22_._peg_._154 or 97478_._22_._peg_._155.
- Uracil + ribose-5-phosphate -> H2O + Pseudouridine 5'-phosphate in the cytosol. uracil hydro-lyase (adding D-ribose 5-phosphate;pseudouridine-5'-phosphate-forming) (EC 3.2.-.-, 4.2.1.70), encoded by 97478_._22_._peg_._531 and 97478_._22_._peg_._556.
- Uracil + PRPP -> PPi + H+ + UMP in the cytosol. UMP:diphosphate phospho-alpha-D-ribosyltransferase (EC 2.4.2.9), encoded by (97478_._22_._peg_._1029 or 97478_._22_._peg_._538) and 97478_._22_._peg_._1882.
- H2O + UMP -> Phosphate + Uridine in the cytosol. Uridine 5'-monophosphate phosphohydrolase (EC 3.1.3.5), encoded by 97478_._22_._peg_._1641 or 97478_._22_._peg_._1642.
- Phosphate + Uridine <-> Uracil + Ribose 1-phosphate in the cytosol. Uridine:phosphate alpha-D-ribosyltransferase (EC 2.4.2.2, 2.4.2.3), encoded by 97478_._22_._peg_._155.
- Phosphate + Cytidine <-> Cytosine + Ribose 1-phosphate in the cytosol. Cytidine:orthophosphate alpha-D-ribosyltransferase (EC 2.4.2.2), encoded by 97478_._22_._peg_._155.
- H2O + H+ + Cytosine -> NH3 + Uracil in the cytosol. Cytosine aminohydrolase (EC 3.5.4.1), encoded by 97478_._22_._peg_._581.
- GTP + Uridine <-> GDP + H+ + UMP in the cytosol. GTP:uridine 5'-phosphotransferase (EC 2.7.1.48), encoded by 97478_._22_._peg_._114.
- ATP + H+ + UMP <-> ADP + UDP in the cytosol. ATP:UMP phosphotransferase (EC 2.7.4.14, 2.7.4.22, 2.7.4.4), encoded by 97478_._22_._peg_._871 or 97478_._22_._peg_._59.
- ATP + Uridine <-> ADP + H+ + UMP in the cytosol. ATP:uridine 5'-phosphotransferase (EC 2.7.1.48), encoded by 97478_._22_._peg_._114.
- ITP + Uridine <-> H+ + IDP + UMP in the cytosol. ITP:uridine 5'-phosphotransferase (EC 2.7.1.48), encoded by 97478_._22_._peg_._114.
- ITP + Cytidine <-> CMP + H+ + IDP in the cytosol. ITP:cytidine 5'-phosphotransferase (EC 2.7.1.48), encoded by 97478_._22_._peg_._551.
- 5-10-Methylenetetrahydrofolate + dUMP -> dTMP + Dihydrofolate in the cytosol. 5,10-Methylenetetrahydrofolate:dUMP C-methyltransferase (EC 2.1.1.45), encoded by 97478_._22_._peg_._543.
- H2O + dTMP -> Phosphate + Thymidine in the cytosol. Thymidylate 5'-phosphohydrolase (EC 3.1.3.35, 3.1.3.5), encoded by 97478_._22_._peg_._1641 or 97478_._22_._peg_._1642.
- ATP + Thymidine <-> ADP + H+ + dTMP in the cytosol. ATP:thymidine 5'-phosphotransferase (EC 2.7.1.21), encoded by 97478_._22_._peg_._1886.
- ATP + H+ + dTMP <-> ADP + dTDP in the cytosol. ATP:dTMP phosphotransferase (EC 2.7.4.12, 2.7.4.13, 2.7.4.9), encoded by 97478_._22_._peg_._320.
- ATP + dTDP <-> ADP + TTP in the cytosol. ATP:dTDP phosphotransferase (EC 2.7.4.6), encoded by 97478_._22_._peg_._1415.
- UDP + trdrd -> H2O + dUDP + trdox in the cytosol. 2'-Deoxyuridine 5'-diphosphate:oxidized-thioredoxin 2'-oxidoreductase (EC 1.17.4.1), encoded by 97478_._22_._peg_._1134 and 97478_._22_._peg_._312 and 97478_._22_._peg_._313.
- ATP + CDP <-> ADP + CTP in the cytosol. ATP:CDP phosphotransferase (EC 2.7.4.6), encoded by 97478_._22_._peg_._1415.
- ATP + NH3 + UTP <-> ADP + Phosphate + CTP + 2 H+ in the cytosol. UTP:ammonia ligase(ADP-forming) (EC 6.3.4.2), encoded by 97478_._22_._peg_._720 or 97478_._22_._peg_._1043.
- H2O + dCMP -> Phosphate + Deoxycytidine in the cytosol. 2'-Deoxycytidine 5'-monophosphate phosphohydrolase (EC 3.1.3.-, 3.1.3.5), encoded by 97478_._22_._peg_._1641 or 97478_._22_._peg_._1642.
- H2O + H+ + Deoxycytidine -> NH3 + Deoxyuridine in the cytosol. Deoxycytidine aminohydrolase (EC 3.5.4.14, 3.5.4.5), encoded by 97478_._22_._peg_._79.
- H2O + H+ + dCMP -> NH3 + dUMP in the cytosol. dCMP aminohydrolase (EC 3.5.4.12), encoded by 97478_._22_._peg_._226.
- PRPP + Orotate -> PPi + H+ + Orotidylic acid in the cytosol. Orotidine-5'-phosphate:diphosphate phospho-alpha-D-ribosyl-transferase (EC 2.4.2.10), encoded by 97478_._22_._peg_._1026 or 97478_._22_._peg_._1384.
- H+ + Orotidylic acid -> CO2 + UMP in the cytosol. orotidine-5'-phosphate carboxy-lyase (UMP-forming) (EC 4.1.1.23), encoded by 97478_._22_._peg_._1027.
- H2O + S-Dihydroorotate <-> H+ + N-Carbamoyl-L-aspartate in the cytosol. (S)-Dihydroorotate amidohydrolase (EC 3.5.2.3), encoded by 97478_._22_._peg_._1777.
- H2O + CMP -> Phosphate + Cytidine in the cytosol. Cytidine-5'-monophosphate phosphohydrolase (EC 3.1.3.5, 3.1.3.91), encoded by 97478_._22_._peg_._1641 or 97478_._22_._peg_._1642.
- GTP + Cytidine <-> GDP + CMP + H+ in the cytosol. GTP:cytidine 5'-phosphotransferase (EC 2.7.1.-, 2.7.1.48), encoded by 97478_._22_._peg_._114.
- ATP + Cytidine <-> ADP + CMP + H+ in the cytosol. ATP:cytidine 5'-phosphotransferase (EC 2.7.1.-, 2.7.1.213, 2.7.1.48), encoded by 97478_._22_._peg_._114.
- UTP + Cytidine <-> UDP + CMP + H+ in the cytosol. UTP:cytidine 5'-phosphotransferase (EC 2.7.1.48), encoded by 97478_._22_._peg_._114.
- H2O + H+ + Cytidine -> NH3 + Uridine in the cytosol. Cytidine aminohydrolase (EC 3.5.4.5), encoded by 97478_._22_._peg_._79.
- H2O + H+ + 5-Methylcytosine -> NH3 + Thymine in the cytosol. 5-Methylcytosine aminohydrolase (EC 3.5.4.1), encoded by 97478_._22_._peg_._581.
- H2O + 2 ATP + L-Glutamine + H2CO3 -> 2 ADP + Phosphate + L-Glutamate + 2 H+ + Carbamoylphosphate in the cytosol. hydrogen-carbonate:L-glutamine amido-ligase (ADP-forming, carbamate-phosphorylating) (EC 6.3.5.5), encoded by (97478_._22_._peg_._529 or 97478_._22_._peg_._536) and (97478_._22_._peg_._530 or 97478_._22_._peg_._537).
- L-Aspartate + Carbamoylphosphate -> Phosphate + H+ + N-Carbamoyl-L-aspartate in the cytosol. Carbamoyl-phosphate:L-aspartate carbamoyltransferase (EC 2.1.3.2), encoded by 97478_._22_._peg_._1778.
- ATP + UDP <-> ADP + UTP in the cytosol. ATP:UDP phosphotransferase (EC 2.7.4.6), encoded by 97478_._22_._peg_._1415.
- H2O + ATP + L-Glutamine + UTP -> ADP + Phosphate + L-Glutamate + CTP + 2 H+ in the cytosol. UTP:L-glutamine amido-ligase (ADP-forming) (EC 6.3.4.2), encoded by 97478_._22_._peg_._720 or 97478_._22_._peg_._1043.

Genes: 97478_._22_._peg_._551, 97478_._22_._peg_._1415, 97478_._22_._peg_._1641, 97478_._22_._peg_._1642, 97478_._22_._peg_._1312, 97478_._22_._peg_._1027, 97478_._22_._peg_._581, 97478_._22_._peg_._226, 97478_._22_._peg_._1026, 97478_._22_._peg_._1384, 97478_._22_._peg_._1777, 97478_._22_._peg_._114, 97478_._22_._peg_._1886, 97478_._22_._peg_._531, 97478_._22_._peg_._556, 97478_._22_._peg_._1029, 97478_._22_._peg_._538, 97478_._22_._peg_._1882, 97478_._22_._peg_._720, 97478_._22_._peg_._1043, 97478_._22_._peg_._1778, 97478_._22_._peg_._529, 97478_._22_._peg_._536, 97478_._22_._peg_._530, 97478_._22_._peg_._537, 97478_._22_._peg_._155, 97478_._22_._peg_._59, 97478_._22_._peg_._79, 97478_._22_._peg_._1134, 97478_._22_._peg_._312, 97478_._22_._peg_._313, 97478_._22_._peg_._871, 97478_._22_._peg_._154, 97478_._22_._peg_._289, 97478_._22_._peg_._930, 97478_._22_._peg_._320, 97478_._22_._peg_._1160, 97478_._22_._peg_._373, 97478_._22_._peg_._543